Thiamine metabolism in Lactobacillus sakei subsp. sakei 23K
Subsystem of AGORA 1.03 Lactobacillus sakei subsp. sakei 23K, a genome-scale metabolic model of Lactobacillus sakei subsp. sakei 23K. It holds 6 reactions and 8 genes.

1. hydroxyethylthiazole kinase, EC 2.7.1.50
   4-Methyl-5-(2-hydroxyethyl)-thiazole + ATP → 4-Methyl-5-(2-phosphoethyl)-thiazole + ADP + H+  (cytosol)
   Genes: 314315.21.peg.57

2. thiamine-phosphate diphosphorylase, EC 2.5.1.3
   2-Methyl-4-amino-5-hydroxymethylpyrimidine diphosphate + 4-Methyl-5-(2-phosphoethyl)-thiazole + H+ → Diphosphate + Thiamin monophosphate  (cytosol)
   Genes: 314315.21.peg.55

3. hydroxymethylpyrimidine kinase (ATP), EC 2.7.1.49
   4-Amino-5-hydroxymethyl-2-methylpyrimidine + ATP → 4-Amino-2-methyl-5-phosphomethylpyrimidine + ADP + H+  (cytosol)
   Genes: 314315.21.peg.955 or 314315.21.peg.56 or 314315.21.peg.1323

4. phosphomethylpyrimidine kinase, EC 2.7.4.7
   4-Amino-2-methyl-5-phosphomethylpyrimidine + ATP → 2-Methyl-4-amino-5-hydroxymethylpyrimidine diphosphate + ADP  (cytosol)
   Genes: 314315.21.peg.955 or 314315.21.peg.56 or 314315.21.peg.1323

5. thiazole phosphate synthesis
   ATP + L-cysteine + 1-deoxy-D-xylulose 5-phosphate + L-tyrosine → 4-Hydroxy-benzyl alcohol + 4-Methyl-5-(2-phosphoethyl)-thiazole + L-alanine + AMP + CO2 + H2O + H+ + Diphosphate  (cytosol)
   Genes: 314315.21.peg.773 or 314315.21.peg.823

6. Thiamin Pyrophosphokinase (Ec 2.7.6.2)
   ATP + Thiamin → AMP + H+ + Thiamine diphosphate  (cytosol)
   Genes: 314315.21.peg.677